Path2Models BMID000000142649: Pentose and glucuronate interconversions
Organism: Enterococcus faecalis (strain ATCC 47077 / OG1RF)
9 reactions and 9 genes.
The model assigns no subsystems; reactions are grouped by the KEGG pathway of their KEGG reaction, so a group may be only a fragment of its pathway. Arrows are two-way because the pipeline did not curate directions.

1. D-Ribulose-5-phosphate 3-epimerase (MNXR4653_i), EC 5.1.3.1
   D-xylulose 5-phosphate(2-) <=> D-ribulose 5-phosphate(2-)  (intracellular)
   Genes: OG1RF_12382
   KEGG R01529

2. 3-dehydro-L-gulonate-6-phosphate carboxy-lyase (MNXR3177_i), EC 4.1.1.85
   H(+) + 3-dehydro-L-gulonate 6-phosphate <=> L-xylulose 5-phosphate(2-) + CO(2)  (intracellular)
   Genes: OG1RF_10907
   KEGG R07125

3. L-ribulose-5-phosphate 3-epimerase (MNXR5347_i), EC 5.-.-.-, 5.1.3.1, 5.1.3.22
   L-xylulose 5-phosphate(2-) <=> L-ribulose 5-phosphate(2-)  (intracellular)
   Genes: OG1RF_10908
   KEGG R03244

4. L-ribulose-5-phosphate 4-epimerase (MNXR4588_i), EC 5.1.3.4
   D-xylulose 5-phosphate(2-) <=> L-ribulose 5-phosphate(2-)  (intracellular)
   Genes: OG1RF_10909
   KEGG R05850

5. UTP:alpha-D-glucose-1-phosphate uridylyltransferase (MNXR37123_i), EC 2.7.7.9
   H(+) + diphosphate(3-) + UDP-D-glucose(2-) <=> H(+) + UTP (3-) + alpha-D-glucose 1-phosphate(2-)  (intracellular)
   Genes: OG1RF_11457
   KEGG R00289

6. D-mannonate hydro-lyase (MNXR3617_i), EC 4.2.1.8
   H2O + 2-dehydro-3-deoxy-D-gluconate <=> D-mannonate  (intracellular)
   Genes: OG1RF_12398
   KEGG R05606

7. 5-Dehydro-4-deoxy-D-glucuronate ketol-isomerase (MNXR6566_i), EC 5.3.1.17
   5-dehydro-4-deoxy-D-glucuronate <=> 3-deoxy-D-glycero-hexo-2,5-diulosonate  (intracellular)
   Genes: OG1RF_10312
   KEGG R04383

8. ATP:L-xylulose 1-phosphotransferase (MNXR59298_i), EC 2.7.1.5
   ATP + L-Xylulose <=> ADP + L-Xylulose 1-phosphate  (intracellular)
   Genes: OG1RF_10319
   KEGG R01902

9. L-xylulose 1-phosphate glycolaldehyde-lyase (glycerone-phosphate-forming) (MNXR59283_i), EC 4.1.2.19
   H(+) + glycolaldehyde + glycerone phosphate <=> L-Xylulose 1-phosphate  (intracellular)
   Genes: OG1RF_10321
   KEGG R01785

Genes: OG1RF_12382, OG1RF_10907, OG1RF_10909, OG1RF_10908, OG1RF_11457, OG1RF_12398, OG1RF_10312, OG1RF_10319, OG1RF_10321